Chlorocyclohexane and chlorobenzene degradation in Gardnerella vaginalis
Subsystem of 2702.93 (emmamglass/bacterialvaginosis_interactions), a genome-scale metabolic model of Gardnerella vaginalis. It holds 6 reactions and 2 genes.
The model file names no subsystems; reactions are grouped by the subsystem or pathway that their identifiers have in BiGG, VMH, KEGG or MetaCyc, so a group may be only a fragment of its pathway.
The model names genes by KEGG entries, such as ton:TON_1169. These are probably homologs, not this organism's own genes.

1. Chloroacetic acid halidohydrolase, EC 3.8.1.2, 3.8.1.3
   Chloroacetic acid + H2O <-> Cl- + Glycolate + H+  (cytosol)
   Genes: ton:TON_1169

2. 4-carboxymethylenebut-2-en-4-olide lactonohydrolase, EC 3.1.1.45
   trans-4-Carboxymethylenebut-2-en-4-olide + H2O <-> Maleylacetate + H+  (cytosol)
   Genes: llu:AKJ09_01258

3. 4-Carboxymethylenebut-2-en-4-olide lactonohydrolase, EC 3.1.1.45
   4-Carboxymethylenebut-2-en-4-olide + H2O <-> H+ + Maleylacetate  (cytosol)
   Genes: llu:AKJ09_01258

4. 4-carboxymethylenebut-2-en-4-olide lactonohydrolase, EC 3.1.1.45
   2,5-Dichloro-carboxymethylenebut-2-en-4-olide + H2O -> 2,5-Dichloro-4-oxohex-2-enedioate + H+  (cytosol)
   Genes: llu:AKJ09_01258

5. 2,3,5-trichlorodienelactone lactonohydrolase, EC 3.1.1.45
   2,3,5-Trichlorodienelactone + H2O -> 2,3,5-Trichloromaleylacetate + H+  (cytosol)
   Genes: llu:AKJ09_01258

6. Protoanemonin lactonohydrolase, EC 3.1.1.45
   Protoanemonin + H2O <-> cis-Acetylacrylate + H+  (cytosol)
   Genes: llu:AKJ09_01258

Genes: ton:TON_1169, llu:AKJ09_01258